A KEGG organism pathway
Organism: Aerococcus tenax (Prokaryotes > Bacteria > Bacilli > Aerococcus)
Projected from a reference pathway through KEGG orthologs, so not all of it need apply to this organism.

Reaction sequence 1:
(1) Uroporphyrinogen III => Precorrin 2. 2 S-Adenosyl-L-methionine + Uroporphyrinogen III <=> 2 S-Adenosyl-L-homocysteine + Precorrin 2 (R03194, EC 2.1.1.107). Catalysed by uroporphyrinogen III methyltransferase / synthase: cobA (DBT50_007560).
(2) Precorrin 2 => Sirohydrochlorin. Precorrin 2 + NAD+ <=> Sirohydrochlorin + NADH + H+ (R03947, EC 1.3.1.76). Catalysed by precorrin-2 dehydrogenase: DBT50_007590.
(3) Sirohydrochlorin => Cobalt-sirohydrochlorin. Sirohydrochlorin + Cobalt ion <=> Cobalt-sirohydrochlorin + 2 H+ (R05807, EC 4.99.1.3). Catalysed by sirohydrochlorin cobaltochelatase: DBT50_007570.
(4) Cobalt-sirohydrochlorin => Cobalt-factor III. Cobalt-sirohydrochlorin + S-Adenosyl-L-methionine <=> Cobalt-factor III + S-Adenosyl-L-homocysteine (R05808, EC 2.1.1.151). Catalysed by precorrin-2/cobalt-factor-2 C20-methyltransferase: cobI (DBT50_007575).
(5) Cobalt-factor III => Cobalt-precorrin 4. S-Adenosyl-L-methionine + Cobalt-factor III + Reduced acceptor <=> S-Adenosyl-L-homocysteine + Cobalt-precorrin 4 + Acceptor (R11580, EC 2.1.1.272). Catalysed by precorrin-3B C17-methyltransferase / cobalt-factor III methyltransferase: cobJ (DBT50_007550).
(6) Cobalt-precorrin 4 => Cobalt-precorrin 5A. Cobalt-precorrin 4 + S-Adenosyl-L-methionine <=> Cobalt-precorrin 5A + S-Adenosyl-L-homocysteine (R05810, EC 2.1.1.271). Catalysed by precorrin-4/cobalt-precorrin-4 C11-methyltransferase: DBT50_007540.
(7) Cobalt-precorrin 5A => Cobalt-precorrin 5B. Cobalt-precorrin 5A + H2O <=> Cobalt-precorrin 5B + Acetaldehyde (R07772, EC 3.7.1.12). Catalysed by cobalt-precorrin 5A hydrolase: DBT50_007545.
(8) Cobalt-precorrin 5B => Cobalt-precorrin 6. Cobalt-precorrin 5B + S-Adenosyl-L-methionine <=> Cobalt-precorrin 6 + S-Adenosyl-L-homocysteine (R07773, EC 2.1.1.195). Catalysed by cobalt-precorrin-5B (C1)-methyltransferase: cbiD (DBT50_007525).
(9) Cobalt-precorrin 6 => Cobalt-dihydro-precorrin 6. Cobalt-precorrin 6 + NADH + H+ <=> Cobalt-dihydro-precorrin 6 + NAD+ (R05812, EC 1.3.1.106). Catalysed by precorrin-6A/cobalt-precorrin-6A reductase: cobK (DBT50_007555).
(10) Cobalt-dihydro-precorrin 6 => Cobalt-precorrin 7. Cobalt-dihydro-precorrin 6 + S-Adenosyl-L-methionine <=> Cobalt-precorrin 7 + S-Adenosyl-L-homocysteine + CO2 (R07774, EC 2.1.1.196). Catalysed by cobalt-precorrin-6B (C15)-methyltransferase: DBT50_007535.
(11) Cobalt-precorrin 7 => Cobalt-precorrin 8. Cobalt-precorrin 7 + S-Adenosyl-L-methionine <=> Cobalt-precorrin 8 + S-Adenosyl-L-homocysteine (R07775, EC 2.1.1.289). Catalysed by cobalt-precorrin-7 (C5)-methyltransferase: cbiE (DBT50_007530).
(12) Cobalt-precorrin 8 <=> Cobyrinate (R05814, EC 5.4.99.60). Catalysed by precorrin-8X/cobalt-precorrin-8 methylmutase: DBT50_007520.
(13) Cobyrinate => Cob(II)yrinate a,c diamide. Cobyrinate + 2 L-Glutamine + 2 ATP + 2 H2O <=> Cob(II)yrinate a,c diamide + 2 L-Glutamate + 2 ADP + 2 Orthophosphate (R05815, EC 6.3.5.11). Catalysed by cobyrinic acid a,c-diamide synthase: DBT50_007515.

Reaction sequence 2:
(1) Pantothenate => D-4'-Phosphopantothenate. ATP + Pantothenate <=> ADP + D-4'-Phosphopantothenate (R03018, EC 2.7.1.33). Catalysed by type I pantothenate kinase: coaA (DBT50_003120).
(2) D-4'-Phosphopantothenate => (R)-4'-Phosphopantothenoyl-L-cysteine. CTP + D-4'-Phosphopantothenate + L-Cysteine <=> CMP + Diphosphate + (R)-4'-Phosphopantothenoyl-L-cysteine (R04231, EC 6.3.2.5). Catalysed by phosphopantothenoylcysteine decarboxylase / phosphopantothenate---cysteine ligase: coaBC (DBT50_10015).
(3) (R)-4'-Phosphopantothenoyl-L-cysteine => Pantetheine 4'-phosphate. (R)-4'-Phosphopantothenoyl-L-cysteine <=> Pantetheine 4'-phosphate + CO2 (R03269, EC 4.1.1.36). Catalysed by phosphopantothenoylcysteine decarboxylase / phosphopantothenate---cysteine ligase: coaBC.
(4) Pantetheine 4'-phosphate => Dephospho-CoA. ATP + Pantetheine 4'-phosphate <=> Diphosphate + Dephospho-CoA (R03035, EC 2.7.7.3). Catalysed by pantetheine-phosphate adenylyltransferase: coaD (DBT50_007990).
(5) Dephospho-CoA => CoA. ATP + Dephospho-CoA <=> ADP + CoA (R00130, EC 2.7.1.24). Catalysed by dephospho-CoA kinase: coaE (DBT50_008770).

Reaction sequence 3:
(1) Tetrahydrofolate => 5,10-Methylenetetrahydrofolate. 5,10-Methylenetetrahydrofolate + Glycine + H2O <=> Tetrahydrofolate + L-Serine (R00945, EC 2.1.2.1). Catalysed by glycine hydroxymethyltransferase: glyA (DBT50_003060).
(2) 5,10-Methylenetetrahydrofolate <=> 5,10-Methenyltetrahydrofolate. 5,10-Methylenetetrahydrofolate + NADP+ <=> 5,10-Methenyltetrahydrofolate + NADPH (R01220, EC 1.5.1.5). Catalysed by methylenetetrahydrofolate dehydrogenase (NADP+) / methenyltetrahydrofolate cyclohydrolase: DBT50_005085.
(3) 5,10-Methenyltetrahydrofolate <=> 10-Formyltetrahydrofolate. 5,10-Methenyltetrahydrofolate + H2O <=> 10-Formyltetrahydrofolate + H+ (R01655, EC 3.5.4.9). Catalysed by methylenetetrahydrofolate dehydrogenase (NADP+) / methenyltetrahydrofolate cyclohydrolase: DBT50_005085.
(4) 10-Formyltetrahydrofolate => Tetrahydrofolate. Tetrahydrofolate + Formate + ATP <=> ADP + Orthophosphate + 10-Formyltetrahydrofolate (R00943, EC 6.3.4.3). Catalysed by formate--tetrahydrofolate ligase: DBT50_003835.

Reaction sequence 4 (genes listed for only part of it):
(1) Cob(II)yrinate a,c diamide => Adenosyl cobyrinate a,c diamide. 2 ATP + 2 Cob(II)yrinate a,c diamide + [Reduced NADPH---hemoprotein reductase] <=> 2 Triphosphate + 2 Adenosyl cobyrinate a,c diamide + [Oxidized NADPH---hemoprotein reductase] (R12184, EC 2.5.1.17). Catalysed by cob(I)alamin adenosyltransferase: DBT50_0001165, DBT50_007585.
(2) Adenosyl cobyrinate a,c diamide => Adenosyl cobyrinate hexaamide. Adenosyl cobyrinate a,c diamide + 4 L-Glutamine + 4 ATP + 4 H2O <=> Adenosyl cobyrinate hexaamide + 4 L-Glutamate + 4 Orthophosphate + 4 ADP (R05225, EC 6.3.5.10). Catalysed by adenosylcobyric acid synthase: DBT50_007580.
(3) Adenosyl cobyrinate hexaamide => Adenosyl cobinamide. ATP + Adenosyl cobyrinate hexaamide + (R)-1-Aminopropan-2-ol <=> ADP + Orthophosphate + Adenosyl cobinamide (R07302, EC 6.3.1.10). Catalysed by adenosylcobinamide-phosphate synthase: cbiB (DBT50_007490).
(4) Adenosyl cobinamide => Adenosyl cobinamide phosphate. Adenosyl cobinamide + ATP <=> Adenosyl cobinamide phosphate + ADP (R05221, EC 2.7.1.156). Catalysed by adenosylcobinamide kinase / adenosylcobinamide-phosphate guanylyltransferase: DBT50_007465. Alternatively: Adenosyl cobinamide + GTP <=> Adenosyl cobinamide phosphate + GDP (R06558, EC 2.7.1.156). Catalysed by adenosylcobinamide kinase / adenosylcobinamide-phosphate guanylyltransferase: DBT50_007465.
Alternative to steps 3-4: Adenosyl cobyrinate hexaamide => Adenosyl cobinamide phosphate. Adenosyl cobyrinate hexaamide + D-1-Aminopropan-2-ol O-phosphate + ATP <=> Adenosyl cobinamide phosphate + ADP + Orthophosphate (R06529, EC 6.3.1.10). Catalysed by adenosylcobinamide-phosphate synthase: cbiB.
(5) Adenosyl cobinamide phosphate => Adenosine-GDP-cobinamide. Adenosyl cobinamide phosphate + GTP <=> Adenosine-GDP-cobinamide + Diphosphate (R05222, EC 2.7.7.62). Catalysed by adenosylcobinamide kinase / adenosylcobinamide-phosphate guanylyltransferase: DBT50_007465.
(6) New starting compound: Dimethylbenzimidazole => N1-(5-Phospho-alpha-D-ribosyl)-5,6-dimethylbenzimidazole. Reaction R04148. No gene is listed for this step.
(7) N1-(5-Phospho-alpha-D-ribosyl)-5,6-dimethylbenzimidazole => alpha-Ribazole. N1-(5-Phospho-alpha-D-ribosyl)-5,6-dimethylbenzimidazole + H2O <=> alpha-Ribazole + Orthophosphate (R04594, EC 3.1.3.73). Catalysed by alpha-ribazole phosphatase: DBT50_007475.
(8) Adenosine-GDP-cobinamide + alpha-Ribazole => Cobamide coenzyme. Cobamide coenzyme + GMP <=> Adenosine-GDP-cobinamide + alpha-Ribazole (R05223, EC 2.7.8.26). Catalysed by adenosylcobinamide-GDP ribazoletransferase: cobS (DBT50_007470).

Reaction sequence 5 (genes listed for only part of it):
(1) Uroporphyrinogen III => Precorrin 2. Reaction R03194 (cobA), as in step 1 of reaction sequence 1.
(2) Precorrin 2 => Precorrin 3A. S-Adenosyl-L-methionine + Precorrin 2 <=> S-Adenosyl-L-homocysteine + Precorrin 3A + H+ (R03948, EC 2.1.1.130). Catalysed by precorrin-2/cobalt-factor-2 C20-methyltransferase: cobI.
(3) Precorrin 3A => Precorrin 3B. Reaction R05217. No gene is listed for this step.
(4) Precorrin 3B => Precorrin 4. S-Adenosyl-L-methionine + Precorrin 3B <=> S-Adenosyl-L-homocysteine + Precorrin 4 (R05180, EC 2.1.1.131). Catalysed by precorrin-3B C17-methyltransferase / cobalt-factor III methyltransferase: cobJ.
(5) Precorrin 4 => Precorrin 5. S-Adenosyl-L-methionine + Precorrin 4 <=> S-Adenosyl-L-homocysteine + Precorrin 5 (R05181, EC 2.1.1.133). Catalysed by precorrin-4/cobalt-precorrin-4 C11-methyltransferase: DBT50_007540.
(6) Precorrin 5 => Precorrin 6X. Reaction R05219. No gene is listed for this step.
(7) Precorrin 6X => Precorrin 6Y. Precorrin 6Y + NADP+ <=> Precorrin 6X + NADPH + H+ (R05150, EC 1.3.1.54). Catalysed by precorrin-6A/cobalt-precorrin-6A reductase: cobK.
(8) Precorrin 6Y => Precorrin 8X. Reaction R05149. No gene is listed for this step.
(9) Precorrin 8X <=> Hydrogenobyrinate (R05177, EC 5.4.99.61). Catalysed by precorrin-8X/cobalt-precorrin-8 methylmutase: DBT50_007520.
(10) Hydrogenobyrinate => Hydrogenobyrinate a,c diamide. Hydrogenobyrinate + 2 L-Glutamine + 2 ATP + 2 H2O <=> Hydrogenobyrinate a,c diamide + 2 Orthophosphate + 2 L-Glutamate + 2 ADP (R05224, EC 6.3.5.9). Catalysed by cobyrinic acid a,c-diamide synthase: DBT50_007515.
(11) Hydrogenobyrinate a,c diamide => Cob(II)yrinate a,c diamide. Reaction R05227. No gene is listed for this step.

Reaction sequence 6:
(1) L-Glutamine => Carbamoyl phosphate. 2 ATP + L-Glutamine + HCO3- + H2O <=> 2 ADP + Orthophosphate + L-Glutamate + Carbamoyl phosphate (R00575, EC 6.3.5.5). Catalysed by carbamoyl-phosphate synthase large subunit: carB (DBT50_003290); carbamoyl-phosphate synthase small subunit: DBT50_003285.
(2) Carbamoyl phosphate => N-Carbamoyl-L-aspartate. Carbamoyl phosphate + L-Aspartate <=> Orthophosphate + N-Carbamoyl-L-aspartate (R01397, EC 2.1.3.2). Catalysed by aspartate carbamoyltransferase catalytic subunit: DBT50_003295.
(3) N-Carbamoyl-L-aspartate => (S)-Dihydroorotate. (S)-Dihydroorotate + H2O <=> N-Carbamoyl-L-aspartate (R01993, EC 3.5.2.3). Catalysed by dihydroorotase: DBT50_003300.
(4) (S)-Dihydroorotate => Orotate. (S)-Dihydroorotate + Fumarate <=> Orotate + Succinate (R01867, EC 1.3.98.1). Catalysed by dihydroorotate dehydrogenase (fumarate): DBT50_003305.
(5) Orotate + 5-Phospho-alpha-D-ribose 1-diphosphate => Orotidine 5'-phosphate. Orotidine 5'-phosphate + Diphosphate <=> Orotate + 5-Phospho-alpha-D-ribose 1-diphosphate (R01870, EC 2.4.2.10). Catalysed by orotate phosphoribosyltransferase: pyrE (DBT50_009850).
(6) Orotidine 5'-phosphate => UMP. Orotidine 5'-phosphate <=> UMP + CO2 (R00965, EC 4.1.1.23). Catalysed by orotidine-5'-phosphate decarboxylase: pyrF (DBT50_009845).

Reaction sequence 7 (genes listed for only part of it):
(1) Malonyl-[acyl-carrier protein] => Malonyl-[acp] methyl ester. Reaction R09543. No gene is listed for this step.
(2) Malonyl-[acp] methyl ester => 3-Ketoglutaryl-[acp] methyl ester. Malonyl-[acp] methyl ester + Malonyl-[acyl-carrier protein] <=> 3-Ketoglutaryl-[acp] methyl ester + CO2 + Acyl-carrier protein (R10115, EC 2.3.1.179). Catalysed by 3-oxoacyl-[acyl-carrier-protein] synthase II: fabF (DBT50_004445).
(3) 3-Ketoglutaryl-[acp] methyl ester => 3-Hydroxyglutaryl-[acp] methyl ester. 3-Ketoglutaryl-[acp] methyl ester + NADPH + H+ <=> 3-Hydroxyglutaryl-[acp] methyl ester + NADP+ (R10116, EC 1.1.1.100). Catalysed by 3-oxoacyl-[acyl-carrier protein] reductase: fabG (DBT50_003630), fabG (DBT50_004450), DBT50_008700.
(4) 3-Hydroxyglutaryl-[acp] methyl ester => Enoylglutaryl-[acp] methyl ester. 3-Hydroxyglutaryl-[acp] methyl ester <=> Enoylglutaryl-[acp] methyl ester + H2O (R10117, EC 4.2.1.59). Catalysed by 3-hydroxyacyl-[acyl-carrier-protein] dehydratase: fabZ (DBT50_004435).
(5) Enoylglutaryl-[acp] methyl ester => Glutaryl-[acp] methyl ester. Reaction R10118. No gene is listed for this step.
(6) Glutaryl-[acp] methyl ester => 3-Ketopimeloyl-[acp] methyl ester. Glutaryl-[acp] methyl ester + Malonyl-[acyl-carrier protein] <=> 3-Ketopimeloyl-[acp] methyl ester + CO2 + Acyl-carrier protein (R10119, EC 2.3.1.179). Catalysed by 3-oxoacyl-[acyl-carrier-protein] synthase II: fabF.
(7) 3-Ketopimeloyl-[acp] methyl ester => 3-Hydroxypimeloyl-[acp] methyl ester. 3-Ketopimeloyl-[acp] methyl ester + NADPH + H+ <=> 3-Hydroxypimeloyl-[acp] methyl ester + NADP+ (R10120, EC 1.1.1.100). Catalysed by 3-oxoacyl-[acyl-carrier protein] reductase: fabG, DBT50_008700.
(8) 3-Hydroxypimeloyl-[acp] methyl ester => Enoylpimeloyl-[acp] methyl ester. 3-Hydroxypimeloyl-[acp] methyl ester <=> Enoylpimeloyl-[acp] methyl ester + H2O (R10121, EC 4.2.1.59). Catalysed by 3-hydroxyacyl-[acyl-carrier-protein] dehydratase: fabZ.
(9) Enoylpimeloyl-[acp] methyl ester => Pimeloyl-[acyl-carrier protein] methyl ester. Reaction R10122. No gene is listed for this step.
(10) Pimeloyl-[acyl-carrier protein] methyl ester => Pimeloyl-[acyl-carrier protein]. Reaction R09725. No gene is listed for this step.

Reaction sequence 8 (genes listed for only part of it):
(1) IMP => N6-(1,2-Dicarboxyethyl)-AMP. GTP + IMP + L-Aspartate <=> GDP + Orthophosphate + N6-(1,2-Dicarboxyethyl)-AMP (R01135, EC 6.3.4.4). Catalysed by adenylosuccinate synthase: DBT50_007120.
(2) N6-(1,2-Dicarboxyethyl)-AMP => AMP. N6-(1,2-Dicarboxyethyl)-AMP <=> Fumarate + AMP (R01083, EC 4.3.2.2). Catalysed by adenylosuccinate lyase: purB (DBT50_004630), purB (DBT50_007125).
(3) AMP => ADP. ATP + AMP <=> 2 ADP (R00127, EC 2.7.4.3). Catalysed by adenylate kinase: DBT50_0000560.
(4) ADP => ATP. Reaction R00331. No gene is listed for this step.

Reaction sequence 9 (genes listed for only part of it):
(1) L-Aspartate => Iminoaspartate. Reaction R00481 or R07410 or R07407. No gene is listed for this step.
(2) Iminoaspartate => Quinolinate. Reaction R04292. No gene is listed for this step.
(3) Quinolinate => Nicotinate D-ribonucleotide. Nicotinate D-ribonucleotide + Diphosphate + CO2 <=> Quinolinate + 5-Phospho-alpha-D-ribose 1-diphosphate (R03348, EC 2.4.2.19). Catalysed by nicotinate-nucleotide pyrophosphorylase (carboxylating): nadC (DBT50_006320).
(4) Nicotinate D-ribonucleotide => Deamino-NAD+. ATP + Nicotinate D-ribonucleotide <=> Diphosphate + Deamino-NAD+ (R03005, EC 2.7.7.18). Catalysed by nicotinate-nucleotide adenylyltransferase: DBT50_009030.
(5) Deamino-NAD+ => NAD+. ATP + Deamino-NAD+ + Ammonia <=> AMP + Diphosphate + NAD+ (R00189, EC 6.3.1.5). Catalysed by NAD+ synthase: nadE (DBT50_0001310).

Reaction sequence 10:
(1) L-Glutamate => gamma-L-Glutamyl-L-cysteine. ATP + L-Glutamate + L-Cysteine <=> ADP + Orthophosphate + gamma-L-Glutamyl-L-cysteine (R00894, EC 6.3.2.2). Catalysed by glutamate---cysteine ligase: gshAB (DBT50_005560).
(2) gamma-L-Glutamyl-L-cysteine => Glutathione. ATP + gamma-L-Glutamyl-L-cysteine + Glycine <=> ADP + Orthophosphate + Glutathione (R00497, EC 6.3.2.3). Catalysed by glutamate---cysteine ligase / glutathione synthase: gshAB.

Further reactions:
L-Glutamate => L-Glutamyl-tRNA(Glu). tRNA(Glu) + L-Glutamate + ATP <=> L-Glutamyl-tRNA(Glu) + Diphosphate + AMP (R05578, EC 6.1.1.24). Catalysed by nondiscriminating glutamyl-tRNA synthetase: gltX (DBT50_0001375).
Porphobilinogen => Hydroxymethylbilane. 4 Porphobilinogen + H2O <=> Hydroxymethylbilane + 4 Ammonia (R00084, EC 2.5.1.61). Catalysed by hydroxymethylbilane synthase: hemC (DBT50_09985).
Hydroxymethylbilane => Uroporphyrinogen III. Hydroxymethylbilane <=> Uroporphyrinogen III + H2O (R03165, EC 4.2.1.75). Catalysed by uroporphyrinogen III methyltransferase / synthase: cobA.
Riboflavin => FMN. ATP + Riboflavin <=> ADP + FMN (R00549, EC 2.7.1.26). Catalysed by riboflavin kinase / FMN adenylyltransferase: ribF (DBT50_003785).
FMN => FAD. ATP + FMN <=> Diphosphate + FAD (R00161, EC 2.7.7.2). Catalysed by riboflavin kinase / FMN adenylyltransferase: ribF.
Adenylyl-[sulfur-carrier protein] => Thiocarboxy-[sulfur-carrier protein]. [Enzyme]-S-sulfanylcysteine + Adenylyl-[sulfur-carrier protein] + Reduced acceptor <=> AMP + Thiocarboxy-[sulfur-carrier protein] + [Enzyme]-cysteine + Acceptor (R07461, EC 2.8.1.4). Catalysed by tRNA uracil 4-sulfurtransferase: thiI (DBT50_009190).
4-Amino-2-methyl-5-(phosphooxymethyl)pyrimidine => 4-Amino-5-hydroxymethyl-2-methylpyrimidine diphosphate. ATP + 4-Amino-2-methyl-5-(phosphooxymethyl)pyrimidine <=> ADP + 4-Amino-5-hydroxymethyl-2-methylpyrimidine diphosphate (R04509, EC 2.7.4.7). Catalysed by hydroxymethylpyrimidine kinase / phosphomethylpyrimidine kinase / thiamine-phosphate diphosphorylase: thiD (DBT50_09950).
4-Amino-5-hydroxymethyl-2-methylpyrimidine diphosphate + 2-(2-Carboxy-4-methylthiazol-5-yl)ethyl phosphate => Thiamin monophosphate. 4-Amino-5-hydroxymethyl-2-methylpyrimidine diphosphate + 2-(2-Carboxy-4-methylthiazol-5-yl)ethyl phosphate <=> Thiamin monophosphate + Diphosphate + CO2 (R10712, EC 2.5.1.3). Catalysed by hydroxymethylpyrimidine kinase / phosphomethylpyrimidine kinase / thiamine-phosphate diphosphorylase: thiD.
6-(Hydroxymethyl)-7,8-dihydropterin => Dihydropteroate. 6-(Hydroxymethyl)-7,8-dihydropterin + 4-Aminobenzoate <=> Dihydropteroate + H2O (R03066, EC 2.5.1.15). Catalysed by dihydropteroate synthase: folP (DBT50_003970).
6-Hydroxymethyl-7,8-dihydropterin diphosphate => Dihydropteroate. 6-Hydroxymethyl-7,8-dihydropterin diphosphate + 4-Aminobenzoate <=> Diphosphate + Dihydropteroate (R03067, EC 2.5.1.15). Catalysed by dihydropteroate synthase: folP.
Dihydropteroate => Dihydrofolate. ATP + Dihydropteroate + L-Glutamate <=> ADP + Orthophosphate + Dihydrofolate (R02237, EC 6.3.2.12, 6.3.2.17). Catalysed by dihydrofolate synthase / folylpolyglutamate synthase: DBT50_005900.
Dihydrofolate <=> Tetrahydrofolate. Tetrahydrofolate + NAD+ <=> Dihydrofolate + NADH + H+ (R00936, EC 1.5.1.3). Catalysed by dihydrofolate reductase: DBT50_003850.
Dihydrofolate <=> Tetrahydrofolate. Tetrahydrofolate + NADP+ <=> Dihydrofolate + NADPH + H+ (R00939, EC 1.5.1.3). Catalysed by dihydrofolate reductase: DBT50_003850.
D-Glucose 1-phosphate => UDP-glucose. UTP + D-Glucose 1-phosphate <=> Diphosphate + UDP-glucose (R00289, EC 2.7.7.9). Catalysed by UTP--glucose-1-phosphate uridylyltransferase: galU (DBT50_0001535), DBT50_005910.
beta-D-Glucuronoside => D-Glucuronate. H2O + beta-D-Glucuronoside <=> D-Glucuronate + Alcohol (R01478, EC 3.2.1.31). Catalysed by beta-glucuronidase: uidA (DBT50_007320).
2-Oxo-3-hydroxy-4-phosphobutanoate <=> O-Phospho-4-hydroxy-L-threonine. O-Phospho-4-hydroxy-L-threonine + 2-Oxoglutarate <=> 2-Oxo-3-hydroxy-4-phosphobutanoate + L-Glutamate (R05085, EC 2.6.1.52). Catalysed by phosphoserine aminotransferase: serC (DBT50_009800).
2-Dehydropantoate => (R)-Pantoate. (R)-Pantoate + NADP+ <=> 2-Dehydropantoate + NADPH + H+ (R02472, EC 1.1.1.169). Catalysed by 2-dehydropantoate 2-reductase: DBT50_0001080.
Thiamine => Thiamin diphosphate. ATP + Thiamine <=> AMP + Thiamin diphosphate (R00619, EC 2.7.6.2). Catalysed by thiamine pyrophosphokinase: DBT50_008460.
L-Valine <=> 3-Methyl-2-oxobutanoic acid. L-Valine + 2-Oxoglutarate <=> 3-Methyl-2-oxobutanoic acid + L-Glutamate (R01214, EC 2.6.1.42). Catalysed by branched-chain amino acid aminotransferase: DBT50_0002400.
3-Aminopropanal => beta-Alanine. 3-Aminopropanal + NAD+ + H2O <=> beta-Alanine + NADH + H+ (R00904, EC 1.2.1.3). Catalysed by aldehyde dehydrogenase (NAD+): DBT50_003770, DBT50_007145.
UMP <=> UDP. ATP + UMP <=> ADP + UDP (R00158, EC 2.7.4.22). Catalysed by uridylate kinase: pyrH (DBT50_003675).
D-Ribose 5-phosphate + D-Glyceraldehyde 3-phosphate + L-Glutamine => Pyridoxal phosphate. D-Ribose 5-phosphate + D-Glyceraldehyde 3-phosphate + L-Glutamine <=> Pyridoxal phosphate + L-Glutamate + 3 H2O + Orthophosphate (R10089, EC 4.3.3.6). Catalysed by pyridoxal 5'-phosphate synthase pdxS subunit: pdxS (DBT50_005510); pyridoxal 5'-phosphate synthase pdxT subunit: pdxT (DBT50_005505).
4-Methyl-5-(2-phosphooxyethyl)thiazole + 4-Amino-5-hydroxymethyl-2-methylpyrimidine diphosphate => Thiamin monophosphate. 4-Amino-5-hydroxymethyl-2-methylpyrimidine diphosphate + 4-Methyl-5-(2-phosphooxyethyl)thiazole <=> Diphosphate + Thiamin monophosphate (R03223, EC 2.5.1.3). Catalysed by hydroxymethylpyrimidine kinase / phosphomethylpyrimidine kinase / thiamine-phosphate diphosphorylase: thiD.
NAD+ => NADP+. ATP + NAD+ <=> ADP + NADP+ (R00104, EC 2.7.1.23). Catalysed by NAD+ kinase: DBT50_008880.
Dihydrofolate <=> Folate. Dihydrofolate + NAD+ <=> Folate + NADH + H+ (R02235, EC 1.5.1.3). Catalysed by dihydrofolate reductase: DBT50_003850.
Folate => Tetrahydrofolate. Tetrahydrofolate + 2 NAD+ <=> Folate + 2 NADH + 2 H+ (R00937, EC 1.5.1.3). Catalysed by dihydrofolate reductase: DBT50_003850.
Tetrahydrofolate <=> THF-L-glutamate. ATP + Tetrahydrofolate + L-Glutamate <=> ADP + Orthophosphate + THF-L-glutamate (R00942, EC 6.3.2.17). Catalysed by dihydrofolate synthase / folylpolyglutamate synthase: DBT50_005900.
Folate => Tetrahydrofolate. Tetrahydrofolate + 2 NADP+ <=> Folate + 2 NADPH + 2 H+ (R00940, EC 1.5.1.3). Catalysed by dihydrofolate reductase: DBT50_003850.
Dihydrofolate <=> Folate. Dihydrofolate + NADP+ <=> Folate + NADPH + H+ (R02236, EC 1.5.1.3). Catalysed by dihydrofolate reductase: DBT50_003850.
4-Amino-5-hydroxymethyl-2-methylpyrimidine => 4-Amino-2-methyl-5-(phosphooxymethyl)pyrimidine. ATP + 4-Amino-5-hydroxymethyl-2-methylpyrimidine <=> ADP + 4-Amino-2-methyl-5-(phosphooxymethyl)pyrimidine (R03471, EC 2.7.1.49). Catalysed by hydroxymethylpyrimidine kinase / phosphomethylpyrimidine kinase / thiamine-phosphate diphosphorylase: thiD.
5-(2-Hydroxyethyl)-4-methylthiazole => 4-Methyl-5-(2-phosphooxyethyl)thiazole. ATP + 5-(2-Hydroxyethyl)-4-methylthiazole <=> ADP + 4-Methyl-5-(2-phosphooxyethyl)thiazole (R04448, EC 2.7.1.50). Catalysed by hydroxyethylthiazole kinase: DBT50_006330.
Enzyme N6-(dihydrolipoyl)lysine <=> Enzyme N6-(lipoyl)lysine. Enzyme N6-(dihydrolipoyl)lysine + NAD+ <=> Enzyme N6-(lipoyl)lysine + NADH + H+ (R07618, EC 1.8.1.4). Catalysed by dihydrolipoyl dehydrogenase: lpdA (DBT50_0002770), lpdA (DBT50_008270).
Pyridoxal <=> Pyridoxal phosphate. ATP + Pyridoxal <=> ADP + Pyridoxal phosphate (R00174, EC 2.7.1.35). Catalysed by pyridoxine kinase: DBT50_005885.
L-Methionine => S-Adenosyl-L-methionine. Orthophosphate + Diphosphate + S-Adenosyl-L-methionine <=> ATP + L-Methionine + H2O (R00177, EC 2.5.1.6). Catalysed by S-adenosylmethionine synthetase: metK (DBT50_008105).
Nicotinate => Nicotinate D-ribonucleotide. Nicotinate D-ribonucleotide + Diphosphate + ADP + Orthophosphate <=> Nicotinate + 5-Phospho-alpha-D-ribose 1-diphosphate + ATP + H2O + H+ (R01724, EC 6.3.4.21). Catalysed by nicotinate phosphoribosyltransferase: DBT50_0001315.
Cob(I)alamin => Cobamide coenzyme. ATP + Cob(I)alamin <=> Triphosphate + Cobamide coenzyme (R01492, EC 2.5.1.17). Catalysed by cob(I)alamin adenosyltransferase: DBT50_0001165, DBT50_007585.
Pyridoxine <=> Pyridoxine phosphate. ATP + Pyridoxine <=> ADP + Pyridoxine phosphate (R01909, EC 2.7.1.35). Catalysed by pyridoxine kinase: DBT50_005885.
L-Cysteine => [Enzyme]-S-sulfanylcysteine. [Enzyme]-cysteine + L-Cysteine <=> [Enzyme]-S-sulfanylcysteine + L-Alanine (R07460, EC 2.8.1.7). Catalysed by cysteine desulfurase: DBT50_004540, DBT50_009185.
Octanoic acid => [Lipoyl-carrier protein E2]-N6-octanoyl-L-lysine. ATP + Octanoic acid + Lipoyl-carrier protein E2 <=> [Lipoyl-carrier protein E2]-N6-octanoyl-L-lysine + AMP + Diphosphate (R12429, EC 6.3.1.20). Catalysed by lipoate---protein ligase: DBT50_0000345, DBT50_007335, DBT50_007660.
7,8-Dihydrobiopterin => Tetrahydrobiopterin. Tetrahydrobiopterin + NADP+ <=> 7,8-Dihydrobiopterin + NADPH + H+ (R11765, EC 1.5.1.3). Catalysed by dihydrofolate reductase: DBT50_003850.
THF-polyglutamate <=> THF-polyglutamate. ATP + THF-polyglutamate(n) + L-Glutamate <=> ADP + Orthophosphate + THF-polyglutamate(n+1) (R04241, EC 6.3.2.17). Catalysed by dihydrofolate synthase / folylpolyglutamate synthase: DBT50_005900.

Other genes on the map:
folK (DBT50_003975): 2-amino-4-hydroxy-6-hydroxymethyldihydropteridine diphosphokinase [K00950; EC 2.7.6.3]

This pathway is Biosynthesis of cofactors - Aerococcus tenax.
KEGG pathway atj01240
Class: Pathway map

Modules complete in this genome:
C1-unit interconversion, prokaryotes (M00140)
Coenzyme A biosynthesis, pantothenate => CoA (M00120)
Pyridoxal phosphate biosynthesis, R5P + glyceraldehyde-3P + glutamine => pyridoxal-P (M00916)
Cobalamin biosynthesis, anaerobic, uroporphyrinogen III => sirohydrochlorin => cobyrinate a,c-diamide (M00924)
